SRR9206167.asm1 (Gibbons-Lab/2021_microbiome_course_data): Threonine and Lysine Metabolism
Organism: an organism or community that the file does not name
16 reactions and 21 genes.
The model file names no subsystems; reactions are grouped by the subsystem or pathway that their identifiers have in BiGG, VMH, KEGG or MetaCyc, so a group may be only a fragment of its pathway.

reaction | equation | compartment | EC | gene rule | PMID
ASPK: Aspartate kinase | L-Aspartate + ATP <=> 4-Phospho-L-aspartate + ADP | cytosol | 2.7.2.4 | k141_28_83 or k141_57_128 | -
ASAD: Aspartate-semialdehyde dehydrogenase | L-Aspartate 4-semialdehyde + Nicotinamide adenine dinucleotide phosphate + Phosphate <=> 4-Phospho-L-aspartate + H+ + Nicotinamide adenine dinucleotide phosphate - reduced | cytosol | 1.2.1.11 | k141_28_95 | -
ATHRDHr: L-allo-threonine dehydrogenase | L-Allo-threonine + Nicotinamide adenine dinucleotide phosphate <=> L-2-Amino-3-oxobutanoate + H+ + Nicotinamide adenine dinucleotide phosphate - reduced | cytosol | 1.1.1.381 | k141_46_98 | -
HSDy: Homoserine dehydrogenase (NADPH) | L-Homoserine + Nicotinamide adenine dinucleotide phosphate <=> L-Aspartate 4-semialdehyde + H+ + Nicotinamide adenine dinucleotide phosphate - reduced | cytosol | 1.1.1.3 | k141_28_83 or k141_57_128 | -
DHDPS: Dihydrodipicolinate synthase | L-Aspartate 4-semialdehyde + Pyruvate => 2,3-Dihydrodipicolinate + 2 H2O + H+ | cytosol | - | k141_42_161 | -
DHDPRy: Dihydrodipicolinate reductase (NADPH) | 2,3-Dihydrodipicolinate + H+ + Nicotinamide adenine dinucleotide phosphate - reduced => Nicotinamide adenine dinucleotide phosphate + 2,3,4,5-Tetrahydrodipicolinate | cytosol | 1.3.1.26 | k141_57_177 | -
THDPS: Tetrahydrodipicolinate succinylase | H2O + Succinyl-CoA + 2,3,4,5-Tetrahydrodipicolinate => Coenzyme A + N-Succinyl-2-L-amino-6-oxoheptanedioate | cytosol | 2.3.1.117 | k141_28_81 or k141_36_18 | -
SDPTA: Succinyldiaminopimelate transaminase | 2-Oxoglutarate + N-Succinyl-LL-2,6-diaminoheptanedioate <=> L-Glutamate + N-Succinyl-2-L-amino-6-oxoheptanedioate | cytosol | 2.6.1.17 | k141_36_40 or k141_42_30 or k141_46_16 or k141_53_142 or k141_57_160 | -
HSK: Homoserine kinase | ATP + L-Homoserine => ADP + H+ + O-Phospho-L-homoserine | cytosol | 2.7.1.39 | k141_55_32 | -
THRS: Threonine synthase | H2O + O-Phospho-L-homoserine => Phosphate + L-Threonine | cytosol | 4.2.3.1 | k141_36_11 or k141_55_33 | -
THRA: Threonine aldolase | L-Threonine => Acetaldehyde + Glycine | cytosol | 4.1.2.48, 4.1.2.5 | k141_36_58 | -
PTHRpp: Phospho-L-threonine phosphatase (periplasmic) | H2O + L-Threonine O-3-phosphate => Phosphate + L-Threonine | periplasm | 3.1.3 | k141_16_44 | -
SDPDS: Succinyl-diaminopimelate desuccinylase | H2O + N-Succinyl-LL-2,6-diaminoheptanedioate => LL-2,6-Diaminoheptanedioate + Succinate | cytosol | 3.5.1.18 | k141_57_20 | -
DAPE: Diaminopimelate epimerase | LL-2,6-Diaminoheptanedioate <=> Meso-2,6-Diaminoheptanedioate | cytosol | 5.1.1.7 | k141_40_23 | -
DAPDC: Diaminopimelate decarboxylase | Meso-2,6-Diaminoheptanedioate + H+ => CO2 + L-Lysine | cytosol | 4.1.1.20 | k141_57_70 | -
THRA2: L-allo-Threonine Aldolase | L-Allo-threonine => Acetaldehyde + Glycine | cytosol | - | k141_36_58 | -

Genes: k141_28_95, k141_28_83, k141_57_128, k141_46_98, k141_57_70, k141_40_23, k141_57_177, k141_42_161, k141_55_32, k141_16_44, k141_57_20, k141_36_40, k141_42_30, k141_46_16, k141_53_142, k141_57_160, k141_28_81, k141_36_18, k141_36_58, k141_36_11, k141_55_33